2702.104 (emmamglass/bacterialvaginosis_interactions): Propanoate metabolism
Organism: Gardnerella vaginalis
5 reactions and 6 genes.
The model file names no subsystems; reactions are grouped by the subsystem or pathway that their identifiers have in BiGG, VMH, KEGG or MetaCyc, so a group may be only a fragment of its pathway.
Gene identifiers with a prefix, such as gvh:HMPREF9231_0868, appear to be sequence matches in KEGG and can belong to other species.

1. Propane-1,2-diol:NAD+ oxidoreductase (rxn01615_c), EC 1.1.1.77
   1,2-Propanediol + NAD <-> NADH + L-Lactaldehyde + H+  (cytosol)
   Genes: gvh:HMPREF9231_0868

2. 2-Hydroxybutyrate:NAD+ oxidoreductase (rxn00741_c), EC 1.1.1.27
   2-Hydroxybutyrate + NAD <-> 2-Oxobutyrate + NADH + H+  (cytosol)
   Genes: gvg:HMPREF0421_20527 or gvh:HMPREF9231_0845

3. 2-Oxobutanoate formate lyase (rxn35425_c), EC 2.3.1.-, 2.3.1.54
   CoA + 2-Oxobutyrate <-> Formate + Propionyl-CoA  (cytosol)
   Genes: gvg:HMPREF0421_20633

4. PTAALT-RXN (rxn28107_c), EC 2.3.1.-, 2.3.1.222, 2.3.1.8
   Phosphate + Propionyl-CoA <-> Propionyl phosphate + CoA  (cytosol)
   Genes: gvh:HMPREF9231_0975

5. ATP:propanoate phosphotransferase (rxn28091_c), EC 2.7.2.1, 2.7.2.15
   Propionate + ATP <-> ADP + Propionyl phosphate  (cytosol)
   Genes: gvh:HMPREF9231_0976